Inositol phosphate metabolism in Bacteroides sp. CAG:530 (metagenomic species pangenome msp_0190)
Subsystem of Gut microbiome atlas model msp_0190, a genome-scale metabolic model of Bacteroides sp. CAG:530 (metagenomic species pangenome msp_0190). It holds 4 reactions.
The model file names no subsystems; reactions are grouped by the subsystem or pathway that their identifiers have in BiGG, VMH, KEGG or MetaCyc, so a group may be only a fragment of its pathway.

reaction | equation | compartment | EC | gene rule | PMID
myo-Inositol 4-phosphate phosphahydrolase | H2O + Inositol 4-phosphate → Phosphate + H+ + L-Inositol | cytosol | 3.1.3.25 | - | -
1-Phosphatidyl-D-myo-inositol inositolphosphohydrolase | H2O + 1-Phosphatidyl-myo-inositol → Inositol 1-phosphate + 1,2-Diacyl-sn-glycerol | cytosol | 3.1.4.3, 4.6.1.13 | - | -
myo-Inositol 1-phosphate phosphahydrolase | H2O + Inositol 1-phosphate → Phosphate + H+ + L-Inositol | cytosol | 3.1.3.25 | - | -
ATP:1-Phosphatidyl-1D-myo-inositol 4-phosphotransferase | ATP + 1-Phosphatidyl-myo-inositol → ADP + Phosphatidylinositol 4-phosphate | cytosol | 2.7.1.67 | - | -